Metabolic pathways - Methanolobus sediminis (part 5 of 5)
KEGG pathway mseb01100
Organism: Methanolobus sediminis (Prokaryotes > Archaea > Methanobacteriota > Methanolobus)
The steps and any description are KEGG's general ones. This genome's genes are matched to them by orthology.

Further reactions:
* 1-(5'-Phosphoribosyl)-5-amino-4-imidazolecarboxamide <=> 5-Amino-4-imidazolecarboxyamide. 1-(5'-Phosphoribosyl)-5-amino-4-imidazolecarboxamide + Diphosphate <=> 5-Amino-4-imidazolecarboxyamide + 5-Phospho-alpha-D-ribose 1-diphosphate (R04378, EC 2.4.2.7). Catalysed by adenine phosphoribosyltransferase: hpt.
* IMP <=> Inosine. ATP + Inosine <=> ADP + IMP (R01131, EC 2.7.1.73). Catalysed by nucleoside kinase: RE474_11660.
* 2-Oxobutanoate <=> Propanoyl-CoA. 2 Oxidized ferredoxin + 2-Oxobutanoate + CoA <=> 2 Reduced ferredoxin + Propanoyl-CoA + CO2 + 2 H+ (R01199, EC 1.2.7.1). Catalysed by pyruvate ferredoxin oxidoreductase alpha subunit: porA; pyruvate ferredoxin oxidoreductase beta subunit: porB, RE474_11810; pyruvate ferredoxin oxidoreductase delta subunit: porD; pyruvate ferredoxin oxidoreductase gamma subunit: RE474_06870, RE474_11800.
* (S)-3-Methyl-2-oxopentanoic acid <=> (S)-2-Methylbutanoyl-CoA. (S)-3-Methyl-2-oxopentanoic acid + CoA + 2 Oxidized ferredoxin <=> (S)-2-Methylbutanoyl-CoA + CO2 + 2 Reduced ferredoxin + H+ (R08567, EC 1.2.7.7). Catalysed by 2-oxoisovalerate ferredoxin oxidoreductase alpha subunit: RE474_12880; 2-oxoisovalerate ferredoxin oxidoreductase beta subunit: RE474_12885; 2-oxoisovalerate ferredoxin oxidoreductase delta subunit: RE474_12875.
* D-Fructose <=> D-Fructose 6-phosphate. ATP + D-Fructose <=> ADP + D-Fructose 6-phosphate (R00760, EC 2.7.1.4). Catalysed by fructokinase: RE474_07985.
* D-Fructose 1-phosphate <=> Glycerone phosphate. D-Fructose 1-phosphate <=> Glycerone phosphate + D-Glyceraldehyde (R02568, EC 4.1.2.13). Catalysed by fructose-bisphosphate aldolase / 6-deoxy-5-ketofructose 1-phosphate synthase: RE474_03950; fructose-bisphosphate aldolase / 2-amino-3,7-dideoxy-D-threo-hept-6-ulosonate synthase: RE474_05170, RE474_05260.
* D-Fructose 1-phosphate <=> 6-Deoxy-5-ketofructose 1-phosphate. Methylglyoxal + D-Fructose 1-phosphate <=> D-Glyceraldehyde + 6-Deoxy-5-ketofructose 1-phosphate (R10050, EC 2.2.1.11). Catalysed by fructose-bisphosphate aldolase / 6-deoxy-5-ketofructose 1-phosphate synthase: RE474_03950.
* beta-D-Glucose <=> beta-D-Glucose 6-phosphate. beta-D-Glucose + ADP <=> beta-D-Glucose 6-phosphate + AMP (R09086, EC 2.7.1.147). Catalysed by ADP-dependent phosphofructokinase/glucokinase: RE474_03715, pfkC.
* CTP <=> CMP. CTP + H2O <=> CMP + Diphosphate (R00515, EC 3.6.1.-). Catalysed by nucleoside triphosphate pyrophosphatase: RE474_13225.
* CMP <=> Cytidine. CMP + H2O <=> Cytidine + Orthophosphate (R00511, EC 3.1.3.5). Catalysed by 5'/3'-nucleotidase: surE.
* Uracil <=> Cytosine. Cytosine + H2O <=> Uracil + Ammonia (R00974, EC 3.5.4.1). Catalysed by cytosine/creatinine deaminase: RE474_09910.
* CMP <=> Cytidine. ATP + Cytidine <=> ADP + CMP (R00513, EC 2.7.1.213). Catalysed by nucleoside kinase: RE474_11660.
* CDP <=> CMP. ATP + CMP <=> ADP + CDP (R00512, EC 2.7.4.25). Catalysed by CMP/dCMP kinase: RE474_03520.
* dUDP <=> dUMP. ATP + dUMP <=> ADP + dUDP (R02098, EC 2.7.4.9). Catalysed by dTMP kinase: tmk.
* dUMP <=> dCMP. dCMP + H2O <=> dUMP + Ammonia (R01663, EC 3.5.4.12). Catalysed by dCMP deaminase: RE474_08780.
* dUTP <=> UTP. UTP + Formate <=> dUTP + CO2 + H2O (R11635, EC 1.1.98.6). Catalysed by ribonucleoside-triphosphate reductase (formate): nrdD.
* CTP <=> dCTP. CTP + Formate <=> dCTP + CO2 + H2O (R11636, EC 1.1.98.6). Catalysed by ribonucleoside-triphosphate reductase (formate): nrdD.
* L-Lysine <=> (3S)-3,6-Diaminohexanoate (R00461, EC 5.4.3.2). Catalysed by lysine 2,3-aminomutase: ablA (RE474_07485).
* L-Lysine <=> (2R,3R)-3-Methylornithine (R10010, EC 5.4.99.58). Catalysed by methylornithine synthase: pylB (RE474_06590).
* (2R,3R)-3-Methylornithine <=> (2R,3R)-3-Methylornithinyl-N6-lysine. L-Lysine + (2R,3R)-3-Methylornithine + ATP <=> (2R,3R)-3-Methylornithinyl-N6-lysine + Products of ATP breakdown (R10011, EC 6.3.2.59). Catalysed by 3-methylornithine--L-lysine ligase: pylC (RE474_06595).
* (2R,3R)-3-Methylornithinyl-N6-lysine <=> (2R,3R)-3-Methylglutamyl-5-semialdehyde-N6-lysine. (2R,3R)-3-Methylornithinyl-N6-lysine + NAD+ + H2O <=> (2R,3R)-3-Methylglutamyl-5-semialdehyde-N6-lysine + Ammonia + NADH + H+ (R10012, EC 1.4.1.-). Catalysed by 3-methylornithyl-N6-L-lysine dehydrogenase: pylD (RE474_06600).
* L-Serine <=> 5,10-Methylenetetrahydromethanopterin. L-Serine + 5,6,7,8-Tetrahydromethanopterin <=> 5,10-Methylenetetrahydromethanopterin + Glycine + H2O (R09099, EC 2.1.2.1). Catalysed by glycine hydroxymethyltransferase: glyA.
* Protoporphyrin <=> Magnesium protoporphyrin. ATP + Protoporphyrin + Magnesium cation + H2O <=> ADP + Orthophosphate + Magnesium protoporphyrin + 2 H+ (R03877, EC 6.6.1.1). Catalysed by magnesium chelatase subunit I: RE474_08450.
* Hydroxyproline <=> L-1-Pyrroline-3-hydroxy-5-carboxylate. Hydroxyproline + NAD+ <=> L-1-Pyrroline-3-hydroxy-5-carboxylate + NADH + H+ (R03291, EC 1.5.1.2). Catalysed by pyrroline-5-carboxylate reductase: proC.
* Hydroxyproline <=> L-1-Pyrroline-3-hydroxy-5-carboxylate. Hydroxyproline + NADP+ <=> L-1-Pyrroline-3-hydroxy-5-carboxylate + NADPH + H+ (R03293, EC 1.5.1.2). Catalysed by pyrroline-5-carboxylate reductase: proC.
* alpha-D-Ribose 1-phosphate <=> D-Ribose 5-phosphate (R01057, EC 5.4.2.2). Catalysed by phosphomannomutase / phosphoglucomutase: glmM.
* UMP <=> UTP. UTP + H2O <=> UMP + Diphosphate (R00662, EC 3.6.1.-). Catalysed by nucleoside triphosphate pyrophosphatase: RE474_13225.
* UMP <=> Uridine. UMP + H2O <=> Uridine + Orthophosphate (R00963, EC 3.1.3.5). Catalysed by 5'/3'-nucleotidase: surE.
* UMP <=> Uracil. UMP + Diphosphate <=> Uracil + 5-Phospho-alpha-D-ribose 1-diphosphate (R00966, EC 2.4.2.9). Catalysed by uracil phosphoribosyltransferase: upp (RE474_13030).
* Riboflavin <=> FMN. CTP + Riboflavin <=> CDP + FMN (R08574, EC 2.7.1.161). Catalysed by riboflavin kinase, archaea type: RE474_07580.
* Thiamin diphosphate <=> Thiamin monophosphate. Thiamin diphosphate + H2O <=> Thiamin monophosphate + Orthophosphate (R00615, EC 3.6.1.-). Catalysed by ribosome biogenesis GTPase / thiamine phosphate phosphatase: rsgA.
* Thiamin diphosphate <=> Thiamin triphosphate. Thiamin diphosphate + ADP <=> Thiamin triphosphate + AMP (R11319, EC 2.7.4.3). Catalysed by adenylate kinase: RE474_03530.
* Inositol 1-phosphate <=> myo-Inositol. Inositol 1-phosphate + H2O <=> myo-Inositol + Orthophosphate (R01185, EC 3.1.3.25). Catalysed by myo-inositol-1(or 4)-monophosphatase: RE474_11990.
* Menaquinone <=> Menaquinol. Menaquinone + H+ + NADH <=> Menaquinol + NAD+ (R02964, EC 1.6.5.2). Catalysed by NAD(P)H dehydrogenase (quinone): wrbA (RE474_07760).
* Links Ubiquinol and Ubiquinone. 2 Ubiquinol + Oxygen + 4 H+ <=> 2 Ubiquinone + 2 H2O + 4 H+ (R11325, EC 7.1.1.7). Catalysed by cytochrome bd ubiquinol oxidase subunit I: RE474_06540; cytochrome bd ubiquinol oxidase subunit II: cydB (RE474_06535).
* L-Aspartate 4-semialdehyde <=> L-Homocysteine. Hydrogen sulfide + L-Aspartate 4-semialdehyde + 2 Reduced ferredoxin + 2 H+ <=> L-Homocysteine + H2O + 2 Oxidized ferredoxin (R12505, EC 2.8.1.16). Catalysed by L-aspartate semialdehyde sulfurtransferase: RE474_02390; L-aspartate semialdehyde sulfurtransferase ferredoxin: RE474_02385.
* D-Glucuronolactone <=> D-Glucarate. D-Glucuronolactone + NAD+ + 2 H2O <=> D-Glucarate + NADH + H+ (R02957, EC 1.2.1.3). Catalysed by aldehyde dehydrogenase (NAD+): RE474_00465.
* Indole-3-acetaldehyde <=> Indole-3-acetate. Indole-3-acetaldehyde + NAD+ + H2O <=> Indole-3-acetate + NADH + H+ (R02678, EC 1.2.1.3). Catalysed by aldehyde dehydrogenase (NAD+): RE474_00465.
* Phenylacetyl-CoA <=> Phenylacetic acid. Phenylacetyl-CoA + H2O <=> Phenylacetic acid + CoA (R09840, EC 3.1.2.-). Catalysed by acyl-CoA thioesterase: RE474_12845.
* Nicotinate D-ribonucleotide <=> Nicotinate. Nicotinate D-ribonucleotide + Diphosphate + ADP + Orthophosphate <=> Nicotinate + 5-Phospho-alpha-D-ribose 1-diphosphate + ATP + H2O + H+ (R01724, EC 6.3.4.21). Catalysed by nicotinate phosphoribosyltransferase: pncB (RE474_13155).
* Nicotinate D-ribonucleotide <=> Deamino-NAD+. Deamino-NAD+ + H2O <=> AMP + Nicotinate D-ribonucleotide (R03004, EC 3.6.1.22). Catalysed by NAD+ diphosphatase: nudC (RE474_12910).
* Nicotinate D-ribonucleotide <=> Nicotinate D-ribonucleoside. Nicotinate D-ribonucleotide + H2O <=> Nicotinate D-ribonucleoside + Orthophosphate (R03346, EC 3.1.3.5). Catalysed by 5'/3'-nucleotidase: surE.
* NAD+ <=> NADP+. ATP + NAD+ <=> ADP + NADP+ (R00104, EC 2.7.1.23). Catalysed by NAD+ kinase: RE474_11995.
* NAD+ <=> Nicotinamide. NAD+ + Histone N6-acetyl-L-lysine + H2O <=> Nicotinamide + Histone-L-lysine + O-Acetyl-ADP-ribose + H+ (R10633, EC 2.3.1.286). Catalysed by NAD-dependent protein deacetylase/lipoamidase: RE474_12950.
* NAD+ <=> Nicotinamide. NAD+ + Protein N6-acetyl-L-lysine + H2O <=> Nicotinamide + Protein lysine + O-Acetyl-ADP-ribose + H+ (R10634, EC 2.3.1.286). Catalysed by NAD-dependent protein deacetylase/lipoamidase: RE474_12950.
* dGDP <=> dGTP. dGTP + Pyruvate <=> dGDP + Phosphoenolpyruvate (R01858, EC 2.7.1.40). Catalysed by pyruvate kinase: pyk.
* dCDP <=> dCMP. ATP + dCMP <=> ADP + dCDP (R01665, EC 2.7.4.25). Catalysed by CMP/dCMP kinase: RE474_03520.
* 4-Methyl-2-oxopentanoate <=> 3-Methylbutanoyl-CoA. 4-Methyl-2-oxopentanoate + CoA + 2 Oxidized ferredoxin <=> 3-Methylbutanoyl-CoA + CO2 + 2 Reduced ferredoxin + H+ (R08566, EC 1.2.7.7). Catalysed by 2-oxoisovalerate ferredoxin oxidoreductase alpha subunit: RE474_12880; 2-oxoisovalerate ferredoxin oxidoreductase beta subunit: RE474_12885; 2-oxoisovalerate ferredoxin oxidoreductase delta subunit: RE474_12875.
* L-Alanine <=> Pyruvate. L-Alanine + NAD+ + H2O <=> Pyruvate + Ammonia + NADH + H+ (R00396, EC 1.4.1.1). Catalysed by alanine dehydrogenase: ala (RE474_11510).
* Formylmethanofuran <=> Formate. Formylmethanofuran + H2O <=> Formate + Methanofuran (R08060, EC 1.2.7.12). Catalysed by formylmethanofuran dehydrogenase subunit A: RE474_11005; formylmethanofuran dehydrogenase subunit B: RE474_01345, RE474_10990; formylmethanofuran dehydrogenase subunit C: RE474_11000; formylmethanofuran dehydrogenase subunit D: RE474_01340, RE474_10995; 4Fe-4S ferredoxin: RE474_01385, RE474_11010; 4Fe-4S ferredoxin: RE474_01350; formylmethanofuran dehydrogenase subunit E: RE474_11830.
* Formate <=> CO2. Formate + Coenzyme F420 <=> CO2 + Reduced coenzyme F420 (R10797, EC 1.17.98.3). Catalysed by formate dehydrogenase (coenzyme F420) beta subunit: RE474_01400; formate dehydrogenase (coenzyme F420) alpha subunit: RE474_01395.
* Links Coenzyme M + 5-Methyl-H4SPT and 2-(Methylthio)ethanesulfonate + Tetrahydrosarcinapterin. 5-Methyl-H4SPT + Coenzyme M + 2 Sodium cation(side 1) <=> Tetrahydrosarcinapterin + 2-(Methylthio)ethanesulfonate + 2 Sodium cation(side 2) (R12291, EC 7.2.1.4). Catalysed by tetrahydromethanopterin S-methyltransferase subunit A: mtrA; tetrahydromethanopterin S-methyltransferase subunit B: RE474_08845; tetrahydromethanopterin S-methyltransferase subunit C: mtrC; tetrahydromethanopterin S-methyltransferase subunit D: mtrD; tetrahydromethanopterin S-methyltransferase subunit E: mtrE; tetrahydromethanopterin S-methyltransferase subunit F: RE474_08835; tetrahydromethanopterin S-methyltransferase subunit G: mtrG; tetrahydromethanopterin S-methyltransferase subunit H: mtrH.
* Indole <=> L-Tryptophan. L-Serine + Indole <=> L-Tryptophan + H2O (R00674, EC 4.2.1.20). Catalysed by tryptophan synthase alpha chain: trpA; tryptophan synthase beta chain: trpB; tryptophan synthase beta chain: RE474_10675.
* O-Phospho-L-serine <=> L-Cysteine. O-Phospho-L-serine + Hydrogen sulfide <=> L-Cysteine + Orthophosphate (R07274, EC 2.5.1.47). Catalysed by cysteine synthase: cysK.
* dTTP <=> dTMP. dTTP + H2O <=> dTMP + Diphosphate (R11323, EC 3.6.1.-). Catalysed by nucleoside triphosphate pyrophosphatase: RE474_13225.
* Thymidine <=> dTMP. dTMP + H2O <=> Thymidine + Orthophosphate (R01569, EC 3.1.3.5). Catalysed by 5'/3'-nucleotidase: surE.
* Coenzyme F420 <=> Coenzyme F420-3. ATP + Coenzyme F420 + L-Glutamate <=> ADP + Coenzyme F420-3 + Orthophosphate (R09401, EC 6.3.2.32). Catalysed by gamma-F420-2:alpha-L-glutamate ligase: RE474_13245.
* Biotin <=> Biotinyl-5'-AMP. ATP + Biotin <=> Diphosphate + Biotinyl-5'-AMP (R01074, EC 6.3.4.15). Catalysed by BirA family transcriptional regulator, biotin operon repressor / biotin---[acetyl-CoA-carboxylase] ligase: RE474_02185.
* Biotinyl-5'-AMP <=> Holo-[carboxylase]. Biotinyl-5'-AMP + Apo-[carboxylase] <=> AMP + Holo-[carboxylase] (R05145, EC 6.3.4.15). Catalysed by BirA family transcriptional regulator, biotin operon repressor / biotin---[acetyl-CoA-carboxylase] ligase: RE474_02185.
* HCO3- <=> CO2. HCO3- + H+ <=> CO2 + H2O (R10092, EC 4.2.1.1). Catalysed by carbonic anhydrase: RE474_08570.
* Starch <=> Dextrin. Starch <=> Dextrin + Maltose (R02112, EC 3.2.1.1). Catalysed by alpha-amylase: RE474_01735; alpha-amylase: RE474_01740.
* Maltodextrin <=> Maltose. Maltodextrin + H2O <=> Maltose (R11262, EC 3.2.1.1). Catalysed by alpha-amylase: RE474_01735; alpha-amylase: RE474_01740.
* S-Adenosyl-L-homocysteine <=> S-Inosyl-L-homocysteine. S-Adenosyl-L-homocysteine + H2O <=> S-Inosyl-L-homocysteine + Ammonia (R00193, EC 3.5.4.28). Catalysed by 5-methylthioadenosine/S-adenosylhomocysteine deaminase: RE474_03025.
* S-Inosyl-L-homocysteine <=> L-Homocysteine. S-Inosyl-L-homocysteine + H2O <=> Inosine + L-Homocysteine (R12588, EC 3.13.1.9). Catalysed by S-inosyl-L-homocysteine hydrolase: RE474_03030.
* L-2,4-Diaminobutanoate <=> 1,3-Diaminopropane. L-2,4-Diaminobutanoate <=> 1,3-Diaminopropane + CO2 (R07650, EC 4.1.1.86). Catalysed by L-2,4-diaminobutyrate decarboxylase: RE474_08030.
* Reduced FMN <=> Prenylated FMNH2. Dimethylallyl phosphate + Reduced FMN <=> Prenylated FMNH2 + Orthophosphate (R11225, EC 2.5.1.129). Catalysed by flavin prenyltransferase: RE474_08420.
* 5,6,7,8-Tetrahydromethanopterin + Formaldehyde <=> 5,10-Methylenetetrahydromethanopterin. 5,6,7,8-Tetrahydromethanopterin + Formaldehyde <=> 5,10-Methylenetetrahydromethanopterin + H2O (R08058, EC 4.2.1.147). Catalysed by 5,6,7,8-tetrahydromethanopterin hydro-lyase: fae (RE474_04705); bifunctional enzyme Fae/Hps: RE474_05210.
* Molybdoenzyme molybdenum cofactor <=> Guanylyl molybdenum cofactor. Molybdoenzyme molybdenum cofactor + GTP <=> Guanylyl molybdenum cofactor + Diphosphate (R11581, EC 2.7.7.77). Catalysed by molybdenum cofactor guanylyltransferase: RE474_02765.
* 5-Oxoproline <=> L-Glutamate. ATP + 5-Oxoproline + 2 H2O <=> ADP + Orthophosphate + L-Glutamate (R00251, EC 3.5.2.9). Catalysed by 5-oxoprolinase (ATP-hydrolysing): RE474_06080.
* Propanoate <=> Propanoyl-CoA. ATP + Propanoate + CoA <=> ADP + Orthophosphate + Propanoyl-CoA (R00920, EC 6.2.1.13). Catalysed by acetate---CoA ligase (ADP-forming) subunit alpha: RE474_11815; acetate---CoA ligase (ADP-forming) subunit beta: RE474_11820; acetate---CoA ligase (ADP-forming): RE474_03850.
* Propanoate <=> Propanoyl-CoA. ATP + Propanoate + CoA <=> AMP + Diphosphate + Propanoyl-CoA (R00925, EC 6.2.1.1). Catalysed by acetyl-CoA synthetase: acs, RE474_11825, RE474_12870.
* myo-Inositol 4-phosphate <=> myo-Inositol. myo-Inositol 4-phosphate + H2O <=> myo-Inositol + Orthophosphate (R01186, EC 3.1.3.25). Catalysed by myo-inositol-1(or 4)-monophosphatase: RE474_11990.
* 4-Aminobutyraldehyde <=> 4-Aminobutanoate. 4-Aminobutyraldehyde + NADP+ + H2O <=> 4-Aminobutanoate + NADPH + H+ (R01986, EC 1.2.1.3). Catalysed by aldehyde dehydrogenase (NAD+): RE474_00465.
* 4-Aminobutyraldehyde <=> 4-Aminobutanoate. 4-Aminobutyraldehyde + NAD+ + H2O <=> 4-Aminobutanoate + NADH + H+ (R02549, EC 1.2.1.3). Catalysed by aldehyde dehydrogenase (NAD+): RE474_00465.
* Creatinine <=> N-Methylhydantoin. Creatinine + H2O <=> N-Methylhydantoin + Ammonia (R02922, EC 3.5.4.21). Catalysed by cytosine/creatinine deaminase: RE474_09910.
* 4-Deoxy-L-threo-hex-4-enopyranuronate <=> 5-Dehydro-4-deoxy-D-glucuronate (R13196, EC 4.2.99.25). Catalysed by unsaturated pyranuronate lyase: RE474_10095.
* D-Glucose 6-phosphate <=> D-Fructose 6-phosphate (R00771, EC 5.3.1.9). Catalysed by glucose-6-phosphate isomerase, archaeal: RE474_08710.
* D-Glucose 6-phosphate <=> 1D-myo-Inositol 3-phosphate (R07324, EC 5.5.1.4). Catalysed by myo-inositol-1-phosphate synthase: RE474_08020.
* Cys-Gly <=> Glycine + L-Cysteine. Cys-Gly + H2O <=> L-Cysteine + Glycine (R00899, EC 3.4.11.2, 3.4.13.-). Catalysed by aminopeptidase N: RE474_11860; dipeptidase D: RE474_00915.
* R-S-Cysteinylglycine <=> S-Substituted L-cysteine. R-S-Cysteinylglycine + H2O <=> S-Substituted L-cysteine + Glycine (R04951, EC 3.4.11.2, 3.4.13.-). Catalysed by aminopeptidase N: RE474_11860; dipeptidase D: RE474_00915.
* Glutathione disulfide <=> Glutathione. 2 Glutathione + NADP+ <=> Glutathione disulfide + NADPH + H+ (R00115, EC 1.8.1.7). Catalysed by glutathione reductase (NADPH): RE474_06420.
* L-Fuculose 1-phosphate <=> Glycerone phosphate. L-Fuculose 1-phosphate <=> Glycerone phosphate + (S)-Lactaldehyde (R02262, EC 4.1.2.17). Catalysed by L-fuculose-phosphate aldolase: RE474_09190.
* L-Asparagine <=> L-Aspartate. ATP + L-Aspartate + L-Glutamine + H2O <=> AMP + Diphosphate + L-Asparagine + L-Glutamate (R00578, EC 6.3.5.4). Catalysed by asparagine synthase (glutamine-hydrolysing): RE474_00770.
* ITP <=> IMP. ITP + H2O <=> IMP + Diphosphate (R00720, EC 3.6.1.66). Catalysed by XTP/dITP diphosphohydrolase: RE474_01930.
* ITP <=> IDP. ATP + IDP <=> ADP + ITP (R00722, EC 2.7.4.6). Catalysed by nucleoside-diphosphate kinase: ndk.
* Ethanol <=> Acetaldehyde. Ethanol + NADP+ <=> Acetaldehyde + NADPH + H+ (R00746, EC 1.1.1.2). Catalysed by alcohol dehydrogenase (NADP+): RE474_02660.
* O-Acetyl-L-homoserine <=> L-Homocysteine. O-Acetyl-L-homoserine + Hydrogen sulfide <=> L-Homocysteine + Acetate (R01287, EC 2.5.1.49). Catalysed by O-acetylhomoserine (thiol)-lyase: RE474_12325.
* 5-Methylcytosine <=> Thymine. 5-Methylcytosine + H2O <=> Thymine + Ammonia (R01411, EC 3.5.4.1). Catalysed by cytosine/creatinine deaminase: RE474_09910.
* Deoxycytidine <=> dCMP. dCMP + H2O <=> Deoxycytidine + Orthophosphate (R01664, EC 3.1.3.5). Catalysed by 5'/3'-nucleotidase: surE.
* (R)-S-Lactoylglutathione <=> (R)-Lactate. (R)-S-Lactoylglutathione + H2O <=> Glutathione + (R)-Lactate (R01736, EC 3.1.2.6). Catalysed by hydroxyacylglutathione hydrolase: RE474_07045, RE474_09040.
* O-Acetyl-L-homoserine <=> L-Homoserine. Acetyl-CoA + L-Homoserine <=> CoA + O-Acetyl-L-homoserine (R01776, EC 2.3.1.31). Catalysed by homoserine O-acetyltransferase/O-succinyltransferase: RE474_12320.
* O-Acetyl-L-homoserine <=> L-Homocysteine. O-Acetyl-L-homoserine + Thiosulfate + Thioredoxin + H+ <=> L-Homocysteine + Sulfite + Thioredoxin disulfide + Acetate (R02026). Catalysed by O-acetylhomoserine (thiol)-lyase: RE474_12325.
* Imidazole-4-acetaldehyde <=> Imidazole-4-acetate. Imidazole-4-acetaldehyde + NAD+ + H2O <=> Imidazole-4-acetate + NADH + H+ (R04065, EC 1.2.1.3). Catalysed by aldehyde dehydrogenase (NAD+): RE474_00465.
* Nicotinamide-beta-riboside <=> Nicotinamide D-ribonucleotide. Nicotinamide D-ribonucleotide + H2O <=> Nicotinamide-beta-riboside + Orthophosphate (R02323, EC 3.1.3.5). Catalysed by 5'/3'-nucleotidase: surE.
* Nicotinamide D-ribonucleotide <=> NAD+. NAD+ + H2O <=> AMP + Nicotinamide D-ribonucleotide (R00103, EC 3.6.1.22). Catalysed by NAD+ diphosphatase: nudC.
* Nicotinamide D-ribonucleotide <=> NAD+. ATP + Nicotinamide D-ribonucleotide <=> Diphosphate + NAD+ (R00137, EC 2.7.7.1). Catalysed by nicotinamide-nucleotide adenylyltransferase: RE474_08085.
* Deoxyuridine <=> dUMP. dUMP + H2O <=> Deoxyuridine + Orthophosphate (R02102, EC 3.1.3.5). Catalysed by 5'/3'-nucleotidase: surE.
* beta-D-Fructose 6-phosphate <=> alpha-D-Glucose 6-phosphate. alpha-D-Glucose 6-phosphate <=> beta-D-Fructose 6-phosphate (R02740, EC 5.3.1.9). Catalysed by glucose-6-phosphate isomerase, archaeal: RE474_08710.
* XTP <=> Xanthosine 5'-phosphate. XTP + H2O <=> Xanthosine 5'-phosphate + Diphosphate (R02720, EC 3.6.1.66). Catalysed by XTP/dITP diphosphohydrolase: RE474_01930.
* Reduced coenzyme F420 <=> Coenzyme F420. Coenzyme F420 + Hydrogen <=> Reduced coenzyme F420 (R03025, EC 1.12.98.1). Catalysed by coenzyme F420 hydrogenase subunit beta: RE474_04685, RE474_04955, RE474_12790.
* 4-Trimethylammoniobutanal <=> 4-Trimethylammoniobutanoate. 4-Trimethylammoniobutanal + NAD+ + H2O <=> 4-Trimethylammoniobutanoate + NADH + H+ (R03283, EC 1.2.1.3). Catalysed by aldehyde dehydrogenase (NAD+): RE474_00465.
* 2-Carboxy-2,5-dihydro-5-oxofuran-2-acetate <=> 2-Oxo-2,3-dihydrofuran-5-acetate. 2-Carboxy-2,5-dihydro-5-oxofuran-2-acetate <=> 2-Oxo-2,3-dihydrofuran-5-acetate + CO2 (R03470, EC 4.1.1.44). Catalysed by 4-carboxymuconolactone decarboxylase: RE474_02670.
* 3'-AMP <=> Adenosine. 3'-AMP + H2O <=> Adenosine + Orthophosphate (R01562, EC 3.1.3.6). Catalysed by 5'/3'-nucleotidase: surE.
* 3'-UMP <=> Uridine. 3'-UMP + H2O <=> Uridine + Orthophosphate (R01877, EC 3.1.3.6). Catalysed by 5'/3'-nucleotidase: surE.
* Carbamate <=> Carbamoyl phosphate. ATP + Carbamate <=> ADP + Carbamoyl phosphate (R01395, EC 6.3.5.5). Catalysed by carbamoyl-phosphate synthase large subunit: carB; carbamoyl-phosphate synthase small subunit: carA.
* L-Selenocysteine <=> L-Alanine + Hydrogen selenide. L-Selenocysteine + Reduced acceptor <=> Hydrogen selenide + L-Alanine + Acceptor (R03599, EC 4.4.1.16). Catalysed by cysteine desulfurase / selenocysteine lyase: RE474_05395, RE474_09080, RE474_12490.
* Phylloquinone <=> Phylloquinol. Phylloquinone + NADH + H+ <=> Phylloquinol + NAD+ (R03816, EC 1.6.5.2). Catalysed by NAD(P)H dehydrogenase (quinone): wrbA.
* Glutaminyl-tRNA <=> L-Glutamyl-tRNA(Gln). Glutaminyl-tRNA + L-Glutamate + Orthophosphate + ADP <=> L-Glutamyl-tRNA(Gln) + L-Glutamine + ATP + H2O (R03905, EC 6.3.5.7). Catalysed by aspartyl-tRNA(Asn)/glutamyl-tRNA(Gln) amidotransferase subunit A: gatA (RE474_04735); aspartyl-tRNA(Asn)/glutamyl-tRNA(Gln) amidotransferase subunit B: gatB (RE474_04740); aspartyl-tRNA(Asn)/glutamyl-tRNA(Gln) amidotransferase subunit C: gatC (RE474_04730); glutamyl-tRNA(Gln) amidotransferase subunit E: gatE (RE474_01425); glutamyl-tRNA(Gln) amidotransferase subunit D: gatD (RE474_12715).
* 3'-CMP <=> Cytidine. 3'-CMP + H2O <=> Cytidine + Orthophosphate (R02370, EC 3.1.3.6). Catalysed by 5'/3'-nucleotidase: surE.
* Phenylpropanoate <=> trans-Cinnamate. Phenylpropanoate + NAD+ <=> trans-Cinnamate + NADH + H+ (R02252, EC 1.3.1.31). Catalysed by 2-enoate reductase: RE474_00485.
* 5-Hydroxyindoleacetaldehyde <=> 5-Hydroxyindoleacetate. 5-Hydroxyindoleacetaldehyde + NAD+ + H2O <=> 5-Hydroxyindoleacetate + H+ + NADH (R04903, EC 1.2.1.3). Catalysed by aldehyde dehydrogenase (NAD+): RE474_00465.
* Selenohomocysteine <=> L-Selenomethionine. Selenohomocysteine + 5-Methyltetrahydropteroyltri-L-glutamate <=> L-Selenomethionine + Tetrahydropteroyltri-L-glutamate (R09365, EC 2.1.1.14). Catalysed by 5-methyltetrahydropteroyltriglutamate--homocysteine methyltransferase: RE474_06925.
* L-Selenomethionine <=> Selenomethionyl-tRNA(Met). ATP + L-Selenomethionine + tRNA(Met) <=> AMP + Diphosphate + Selenomethionyl-tRNA(Met) (R04773, EC 6.1.1.10). Catalysed by methionyl-tRNA synthetase: metG (RE474_06330).
* Guanosine 3'-phosphate <=> Guanosine. Guanosine 3'-phosphate + H2O <=> Guanosine + Orthophosphate (R02148, EC 3.1.3.6). Catalysed by 5'/3'-nucleotidase: surE.
* trans-3-Chloroacrylic acid <=> trans-3-Chloroallyl aldehyde. trans-3-Chloroallyl aldehyde + H2O <=> trans-3-Chloroacrylic acid + 2 H+ (R05237, EC 1.2.1.3). Catalysed by aldehyde dehydrogenase (NAD+): RE474_00465.
* cis-3-Chloroacrylic acid <=> cis-3-Chloroallyl aldehyde. cis-3-Chloroallyl aldehyde + H2O <=> cis-3-Chloroacrylic acid + 2 H+ (R05238, EC 1.2.1.3). Catalysed by aldehyde dehydrogenase (NAD+): RE474_00465.
* Chloroacetic acid <=> Chloroacetaldehyde. Chloroacetaldehyde + NAD+ + H2O <=> Chloroacetic acid + NADH + H+ (R05286, EC 1.2.1.3). Catalysed by aldehyde dehydrogenase (NAD+): RE474_00465.
* Cobalt-precorrin 3 <=> Cobalt-precorrin 4. Cobalt-precorrin 3 + S-Adenosyl-L-methionine <=> Cobalt-precorrin 4 + S-Adenosyl-L-homocysteine (R05809, EC 2.1.1.131). Catalysed by precorrin-3B C17-methyltransferase / cobalt-factor III methyltransferase: cobJ.
* (S)-2-Aminobutanoate <=> 2-Oxobutanoate. (S)-2-Aminobutanoate + 2-Oxoglutarate <=> 2-Oxobutanoate + L-Glutamate (R10991, EC 2.6.1.42). Catalysed by branched-chain amino acid aminotransferase: ilvE.

Other genes on the map:
* RE474_04760: ATP-binding cassette domain-containing protein [K00400]
* atwA (RE474_06010): methyl coenzyme M reductase system, component A2 [K00400]
* RE474_05855: plasma-membrane proton-efflux P-type ATPase [K01535; EC 7.1.2.1]
* ahaH (RE474_10005): ATP synthase archaeal subunit H [K02107]
* RE474_10020: V-type ATP synthase subunit E [K02121]
* RE474_10030: V-type ATP synthase subunit F [K02122]
* RE474_10010: V-type ATP synthase subunit I [K02123]
* RE474_10015: V-type ATP synthase subunit K [K02124]
* RE474_13360: cytochrome c [K02275; EC 7.1.1.9]
* mcrC (RE474_02895): methyl-coenzyme M reductase I operon protein [K03421]
* mcrD (RE474_02890): methyl-coenzyme M reductase operon protein [K03422]
* RE474_05870: cbb3-type cytochrome c oxidase subunit I [K15862; EC 7.1.1.9]
* RE474_05405: rhodanese-like domain-containing protein [K28982; EC 2.8.1.-]

Modules complete in this genome:
* Valine/isoleucine biosynthesis, pyruvate => valine / 2-oxobutanoate => isoleucine (M00019)
* Cysteine biosynthesis, serine => cysteine (M00021)
* Tryptophan biosynthesis, chorismate => tryptophan (M00023)
* Methanogenesis, methanol => methane (M00356)
* Methanogenesis, acetate => methane (M00357)
* C10-C20 isoprenoid biosynthesis, bacteria (M00364)
* C10-C20 isoprenoid biosynthesis, archaea (M00365)
* Ornithine biosynthesis, glutamate => ornithine (M00028)
* Adenine ribonucleotide biosynthesis, IMP => ADP,ATP (M00049)
* De novo pyrimidine biosynthesis, glutamine (+ PRPP) => UMP (M00051)
* Pyrimidine ribonucleotide biosynthesis, UMP => UDP/UTP,CDP/CTP (M00052)
* Citrate cycle, first carbon oxidation, oxaloacetate => 2-oxoglutarate (M00010)
* Glycolysis, core module involving three-carbon compounds (M00002)
* PRPP biosynthesis, ribose-5P => PRPP (M00005)
* Glycolysis (Embden-Meyerhof pathway), glucose => pyruvate (M00001)
* Proline biosynthesis, glutamate => proline (M00015)
* F420 biosynthesis, archaea (M00378)
* Isoleucine biosynthesis, pyruvate => 2-oxobutanoate (M00535)
* Acetyl-CoA pathway, CO2 => acetyl-CoA (M00422)
* Methanogenesis, methylamine/dimethylamine/trimethylamine => methane (M00563)
* 2-Oxocarboxylic acid chain extension, 2-oxoglutarate => 2-oxoadipate => 2-oxopimelate => 2-oxosuberate (M00608)
* Methanogenesis, CO2 => methane (M00567)
* V/A-type ATPase, prokaryotes (M00159)
* Pentose phosphate pathway, archaea, fructose-6P => ribose-5P (M00580)
* Leucine biosynthesis, 2-oxoisovalerate => 2-oxoisocaproate (M00432)
* CAM (Crassulacean acid metabolism), dark (M00168)
* Pyruvate oxidation, pyruvate => acetyl-CoA (M00307)
* Nitrogen fixation, nitrogen => ammonia (M00175)
* C5 isoprenoid biosynthesis, mevalonate pathway, archaea (M00849)
* Arginine biosynthesis, ornithine => arginine (M00844)
* Heme biosynthesis, archaea, siroheme => heme (M00847)
* Coenzyme F430 biosynthesis, sirohydrochlorin => coenzyme F430 (M00836)
* Molybdenum cofactor biosynthesis, GTP => molybdenum cofactor (M00880)
* Pentose bisphosphate pathway (nucleoside degradation), archaea, nucleoside/NMP => 3-PGA/glycerone phosphate (M00968)
* UDP-GlcNAc biosynthesis, prokaryotes, Fru-6P => UDP-GlcNAc (M00909)
* Pyridoxal phosphate biosynthesis, R5P + glyceraldehyde-3P + glutamine => pyridoxal-P (M00916)
* Methanofuran biosynthesis (M00935)
* Thiamine biosynthesis, archaea, AIR (+ NAD+) => TMP/TPP (M00896)
* Thiamine salvage pathway, HMP/HET => TMP (M00899)
* GDP-L-Fuc biosynthesis, GDP-Man => GDP-L-Fuc (M01016)
* Ergothioneine anaerobic biosynthesis, histidine => ergothioneine (M01063)
* UDP-ManNAcA biosynthesis, UDP-GlcNAc => UDP-ManNAcA (M01014)
* GDP-Man biosynthesis, Fru-6P => GDP-Man (M01000)

Related pathways:
* Glycolysis / Gluconeogenesis; Citrate cycle (TCA cycle); Pentose phosphate pathway; Pentose and glucuronate interconversions; Fructose and mannose metabolism; Galactose metabolism; Ascorbate and aldarate metabolism; Fatty acid degradation; Ubiquinone and other terpenoid-quinone biosynthesis; Oxidative phosphorylation; Arginine biosynthesis; Purine metabolism; Pyrimidine metabolism; Alanine, aspartate and glutamate metabolism; Glycine, serine and threonine metabolism; Monobactam biosynthesis; Cysteine and methionine metabolism; Valine, leucine and isoleucine degradation; Valine, leucine and isoleucine biosynthesis; Lysine biosynthesis; Lysine degradation; Arginine and proline metabolism; Carbapenem biosynthesis; Histidine metabolism; Tyrosine metabolism; Phenylalanine metabolism; Benzoate degradation; Tryptophan metabolism; Phenylalanine, tyrosine and tryptophan biosynthesis; Novobiocin biosynthesis; beta-Alanine metabolism; Selenocompound metabolism; D-Amino acid metabolism; Glutathione metabolism; Starch and sucrose metabolism; Amino sugar and nucleotide sugar metabolism; Streptomycin biosynthesis; Polyketide sugar unit biosynthesis; Acarbose and validamycin biosynthesis; Exopolysaccharide biosynthesis; Teichoic acid biosynthesis; Glycerolipid metabolism; Inositol phosphate metabolism; Glycerophospholipid metabolism; Pyruvate metabolism; Chloroalkane and chloroalkene degradation; Aminobenzoate degradation; Glyoxylate and dicarboxylate metabolism; Nitrotoluene degradation; Propanoate metabolism; Butanoate metabolism; C5-Branched dibasic acid metabolism; One carbon pool by folate; Methane metabolism; Carbon fixation by Calvin cycle; Other carbon fixation pathways; Thiamine metabolism; Riboflavin metabolism; Vitamin B6 metabolism; Nicotinate and nicotinamide metabolism; Pantothenate and CoA biosynthesis; Biotin metabolism; Folate biosynthesis; Porphyrin metabolism; Terpenoid backbone biosynthesis; Nitrogen metabolism; Sulfur metabolism; Biosynthesis of various plant secondary metabolites
